Glycerolipid metabolism - Massilia sp. H-1
KEGG pathway mash00561
Organism: Massilia sp. H-1 (Prokaryotes > Bacteria > Pseudomonadati > Pseudomonadota)
Derived from the reference map by orthology, which does not show that the pathway is active here.
Only part of this genome's gene assignments is listed here.
Class: Metabolism > Lipid metabolism

Reactions:
Acyl phosphate + sn-Glycerol 3-phosphate => 1-Acyl-sn-glycerol 3-phosphate. Acyl phosphate + sn-Glycerol 3-phosphate <=> 1-Acyl-sn-glycerol 3-phosphate + Orthophosphate (R12241, EC 2.3.1.275). Catalysed by acyl phosphate:glycerol-3-phosphate acyltransferase: plsY (LP419_26110).
